AGORA 1.03 Prevotella melaninogenica ATCC 25845: Urea cycle
Organism: Prevotella melaninogenica ATCC 25845
3 reactions and 3 genes.

1. L-Glutamate 5-Semialdehyde Dehydratase (Spontaneous) (G5SADs)
   L-Glutamate 5-semialdehyde → 1-Pyrroline-5-carboxylate + H2O + H+  (cytosol)
   Genes: unknown gene

2. Ornithine Decarboxylase (ORNDC), EC 4.1.1.17
   H+ + Ornithine → CO2 + Putrescine  (cytosol)
   Genes: g.2241.peg.347 or g.2241.peg.2307

3. 2-Oxoglutaramate Amidohydrolase (r0085), EC 3.5.1.111, 3.5.1.3
   2-oxoglutaramate + H2O → 2-Oxoglutarate + Ammonium  (cytosol)
   Genes: g.2241.peg.2285